Fatty acid elongation in Bacillus infantis NRRL B-14911
Subsystem of 1367477.3 (emmamglass/ProbioticsAndWomensHealth), a genome-scale metabolic model of Bacillus infantis NRRL B-14911. It holds 21 reactions and 13 genes.
The model file names no subsystems; reactions are grouped by the subsystem or pathway that their identifiers have in BiGG, VMH, KEGG or MetaCyc, so a group may be only a fragment of its pathway.
Identifiers like bif:N288_11580 are KEGG genes, often of other species, which seem to stand in for this genome's matching genes.

1. 3-ketoacyl-CoA thiolase, EC 2.3.1.16
   3-Oxododecanoyl-CoA + CoA ⇌ Acetyl-CoA + Decanoyl-CoA  (cytosol)
   Genes: bif:N288_11580 or bif:N288_21210

2. Acetyl-Coa C-Acyltransferase, Putative / 3-Ketoacyl-Coa Thiolase, Putative, EC 2.3.1.16, 2.3.1.9
   Acetyl-CoA + Butyryl-CoA ⇌ 3-Oxohexanoyl-CoA + CoA  (cytosol)
   Genes: bif:N288_11580 or bif:N288_21210 or bif:N288_07185 or esi:Exig_0397 or bif:N288_23950 or bif:N288_17535

3. 3-Hydroxyacyl-Coa Dehydrogenase (C6:0), EC 1.1.1.211, 1.1.1.35
   NADH + H+ + 3-Oxohexanoyl-CoA ⇌ (S)-Hydroxyhexanoyl-CoA + NAD  (cytosol)
   Genes: bif:N288_05050 or cbw:RR42_s3042 or bif:N288_21215

4. Enoyl-Coa Hydratase (C6:0), EC 4.2.1.-, 4.2.1.17, 4.2.1.74
   (S)-Hydroxyhexanoyl-CoA ⇌ H2O + (2E)-Hexenoyl-CoA  (cytosol)
   Genes: dex:HWD60_13890

5. 3-ketoacyl-CoA thiolase, EC 2.3.1.155, 2.3.1.16
   3-Oxopalmitoyl-CoA + CoA ⇌ Acetyl-CoA + Myristoyl-CoA  (cytosol)
   Genes: bif:N288_11580 or bif:N288_21210

6. Acetyl-Coa C-Acyltransferase, Putative / 3-Ketoacyl-Coa Thiolase, Putative, EC 2.3.1.16
   Acetyl-CoA + Hexanoyl-CoA ⇌ 3-Oxooctanoyl-CoA + CoA  (cytosol)
   Genes: bif:N288_11580 or bif:N288_21210

7. 3-Hydroxyacyl-Coa Dehydrogenase (C8:0), EC 1.1.1.211, 1.1.1.35
   NADH + H+ + 3-Oxooctanoyl-CoA ⇌ (S)-Hydroxyoctanoyl-CoA + NAD  (cytosol)
   Genes: bif:N288_05050 or cbw:RR42_s3042 or bif:N288_21215

8. Enoyl-Coa Hydratase (C8:0), EC 4.2.1.17, 4.2.1.74
   (S)-Hydroxyoctanoyl-CoA ⇌ H2O + (2E)-Octenoyl-CoA  (cytosol)
   Genes: dex:HWD60_13890 or bif:N288_19405

9. 3-ketoacyl-CoA thiolase, EC 2.3.1.16
   3-Oxotetradecanoyl-CoA + CoA ⇌ Acetyl-CoA + Lauroyl-CoA  (cytosol)
   Genes: bif:N288_11580 or bif:N288_21210

10. 3-ketoacyl-CoA thiolase, EC 2.3.1.16
   3-Oxodecanoyl-CoA + CoA ⇌ Acetyl-CoA + Octanoyl-CoA  (cytosol)
   Genes: bif:N288_11580 or bif:N288_21210

11. 3-Hydroxyacyl-Coa Dehydrogenase (C16:0), EC 1.1.1.211, 1.1.1.35
   NADH + H+ + 3-Oxopalmitoyl-CoA ⇌ (S)-3-Hydroxyhexadecanoyl-CoA + NAD  (cytosol)
   Genes: bif:N288_05050 or cbw:RR42_s3042 or bif:N288_21215

12. Enoyl-Coa Hydratase (C16:0), EC 4.2.1.17, 4.2.1.74
   (S)-3-Hydroxyhexadecanoyl-CoA ⇌ H2O + (2E)-Hexadecenoyl-CoA  (cytosol)
   Genes: dex:HWD60_13890 or bif:N288_19405

13. (3S)-3-Hydroxyacyl-CoA:NAD+ oxidoreductase, EC 1.1.1.-, 1.1.1.211, 1.1.1.35
   (S)-3-Hydroxyacyl-CoA + NAD ⇌ 3-Oxoacyl-CoA + NADH + H+  (cytosol)
   Genes: bif:N288_05050

14. 3-Hydroxyacyl-Coa Dehydrogenase (C10:0), EC 1.1.1.211, 1.1.1.35
   NADH + H+ + 3-Oxodecanoyl-CoA ⇌ (S)-Hydroxydecanoyl-CoA + NAD  (cytosol)
   Genes: bif:N288_05050 or cbw:RR42_s3042 or bif:N288_21215

15. Enoyl-Coa Hydratase (C10:0), EC 4.2.1.17, 4.2.1.74
   (S)-Hydroxydecanoyl-CoA ⇌ H2O + (2E)-Decenoyl-CoA  (cytosol)
   Genes: dex:HWD60_13890 or bif:N288_19405

16. 3-Hydroxyacyl-Coa Dehydrogenase (C12:0), EC 1.1.1.211, 1.1.1.35
   NADH + H+ + 3-Oxododecanoyl-CoA ⇌ (S)-3-Hydroxydodecanoyl-CoA + NAD  (cytosol)
   Genes: bif:N288_05050 or cbw:RR42_s3042 or bif:N288_21215

17. Enoyl-Coa Hydratase (C12:0), EC 4.2.1.17, 4.2.1.74
   (S)-3-Hydroxydodecanoyl-CoA ⇌ H2O + (2E)-Dodecenoyl-CoA  (cytosol)
   Genes: dex:HWD60_13890 or bif:N288_19405

18. 3-Hydroxyacyl-Coa Dehydrogenase (C14:0), EC 1.1.1.211, 1.1.1.35
   NADH + H+ + 3-Oxotetradecanoyl-CoA ⇌ (S)-3-Hydroxytetradecanoyl-CoA + NAD  (cytosol)
   Genes: bif:N288_05050 or cbw:RR42_s3042 or bif:N288_21215

19. Enoyl-Coa Hydratase (C14:0), EC 4.2.1.17, 4.2.1.74
   (S)-3-Hydroxytetradecanoyl-CoA ⇌ H2O + (2E)-Tetradecenoyl-CoA  (cytosol)
   Genes: dex:HWD60_13890 or bif:N288_19405

20. (3S)-3-Hydroxyacyl-CoA hydro-lyase, EC 4.2.1.-, 4.2.1.134, 4.2.1.17
   (S)-3-Hydroxyacyl-CoA ⇌ trans-2-Enoyl-CoA + H2O  (cytosol)
   Genes: dex:HWD60_13890

21. Palmitoyl-Coa Deacylase, EC 3.1.2.2, 3.1.2.22
   H2O + Palmitoyl-CoA → CoA + H+ + Palmitate  (cytosol)
   Genes: gei:GEI7407_3530 or vbc:C5Q97_20690